Organism: Homo sapiens
Category: Metabolic

Summary
A triglyceride (TG, triacylglycerol, TAG, or triacylglyceride) is an ester derived from glycerol and three fatty acids. Triglycerides are the main constituents of body fat in humans and other animals, as well as vegetable fat. They are also present in the blood to enable the bidirectional transference of adipose fat and blood glucose from the liver, and are a major component of human skin oils. (Wikipedia) De novo biosynthesis of triglycerides is also known as the phosphatidic acid pathway, and it is mainly associated with the liver and adipose tissue. All membrane-localized enzymes are coloured dark green in the image. First, dihydroxyacetone phosphate (or glycerone phosphate) from glycolysis is used by the cytosolic enzyme glycerol-3-phosphate dehydrogenase [NAD(+)] to synthesize sn-glycerol 3-phosphate. Second, the mitochondrial outer membrane enzyme glycerol-3-phosphate acyltransferase esterifies an acyl-group to the sn-1 position of sn-glycerol 3-phosphate to form 1-acyl-sn-glycerol 3-phosphate (lysophosphatidic acid or LPA). The next three steps are localized to the endoplasmic reticulum membrane. The enzyme 1-acyl-sn-glycerol-3-phosphate acyltransferase converts LPA into phosphatidic acid (1,2-diacyl-sn-glycerol 3-phosphate) by esterifying an acyl-group to the sn-2 position of the glycerol backbone. Next, magnesium-dependent phosphatidate phosphatase catalyzes the conversion of phosphatidic acid into diacylglycerol. Last, the enzyme diacylglycerol O-acyltransferase synthesizes triacylglycerol from diacylglycerol and a fatty acyl-CoA.

Steps
1. NADH + Dihydroxyacetone phosphate + Hydrogen Ion => NAD + Glycerol 3-phosphate; enzyme: Glycerol-3-phosphate dehydrogenase [NAD(+)], cytoplasmic (GPD1)
2. Docosadienoyl-CoA + Glycerol 3-phosphate => Coenzyme A + LPA(22:2(13Z,16Z)/0:0); enzyme: Glycerol-3-phosphate acyltransferase 1, mitochondrial (GPAM)
3. LPA(22:2(13Z,16Z)/0:0) + Eicosadienoyl-CoA => Coenzyme A + PA(22:2(13Z,16Z)/20:2(11Z,14Z)); enzyme: 1-acyl-sn-glycerol-3-phosphate acyltransferase alpha (AGPAT1)
4. Water + PA(22:2(13Z,16Z)/20:2(11Z,14Z)) => DG(22:2(13Z,16Z)/20:2(11Z,14Z)/0:0) + Phosphate; enzyme: Phosphatidate phosphatase LPIN1 (LPIN1)
5. DG(22:2(13Z,16Z)/20:2(11Z,14Z)/0:0) + Adrenoyl-CoA => Coenzyme A + TG(22:2(13Z,16Z)/20:2(11Z,14Z)/22:4(7Z,10Z,13Z,16Z)); enzyme: Diacylglycerol O-acyltransferase 1 (DGAT1)

Linked pathways
Glycolysis via Dihydroxyacetone phosphate

Proteins
Glycerol-3-phosphate acyltransferase 1, mitochondrial (GPAM, Q9HCL2); Glycerol-3-phosphate dehydrogenase [NAD(+)], cytoplasmic (GPD1, P21695); 1-acyl-sn-glycerol-3-phosphate acyltransferase alpha (AGPAT1, Q99943); Diacylglycerol O-acyltransferase 1 (DGAT1, O75907); Phosphatidate phosphatase LPIN1 (LPIN1, Q14693)

Metabolites
Adrenoyl-CoA; Coenzyme A; DG(22:2(13Z,16Z)/20:2(11Z,14Z)/0:0); Dihydroxyacetone phosphate; Docosadienoyl-CoA; Eicosadienoyl-CoA; Glycerol 3-phosphate; Hydrogen Ion; LPA(22:2(13Z,16Z)/0:0); NAD; NADH; PA(22:2(13Z,16Z)/20:2(11Z,14Z)); Phosphate; TG(22:2(13Z,16Z)/20:2(11Z,14Z)/22:4(7Z,10Z,13Z,16Z)); Water

References
PMID 18238778, PMID 21873652, PMID 16214399, PMID 8944226, PMID 24549054, PMID 7772607, PMID 14702039, PMID 17974005

Pathway: De Novo Triacylglycerol Biosynthesis TG(22:2(13Z,16Z)/20:2(11Z,14Z)/22:4(7Z,10Z,13Z,16Z)) (SMP0036918, PW037820)